Nucleotide interconversion in Streptococcus agalactiae LADL 05 108a
Subsystem of AGORA2 Streptococcus agalactiae LADL 05 108a, a genome-scale metabolic model of Streptococcus agalactiae LADL 05 108a, version 2.01. It holds 49 reactions and 41 genes.

- AMP + ATP <=> 2 ADP in the cytosol. Adenylate Kinase (EC 2.7.4.3), encoded by WP_001050422.1 or QZ37_RS01240.
- ATP => 3,5-cyclic AMP(1-) + Diphosphate in the cytosol. Adenylate Cyclase (EC 4.6.1.1), encoded by (WP_000149079.1 or QZ37_RS04745) or (WP_000149079.1 or QZ37_RS04745).
- Adenosine + ATP => ADP + AMP + H+ in the cytosol. Adenosine Kinase (EC 2.7.1.20, 2.7.1.74), encoded by QZ37_RS06310 or WP_000930249.1.
- ADPribose + H2O => AMP + 2 H+ + alpha-D-Ribose 5-phosphate in the cytosol. ADPribose Diphosphatase (EC 3.6.1.13), encoded by QZ37_RS06515 or QOR44_RS07540 [WP_000344991.1].
- H2O + adenosine 3,5-bismonophosphate(4-) => AMP + phosphate in the cytosol. 3, 5-Bisphosphate Nucleotidase (EC 3.1.3.7, 3.1.3.97), no gene assigned.
- ATP + CMP <=> ADP + CDP in the cytosol. Cytidylate Kinase (CMP) (EC 2.7.4.14, 2.7.4.25), encoded by QZ37_RS05825 or cmk [WP_001084720.1].
- ATP + CDP <=> ADP + CTP in the cytosol. Nucleoside-Diphosphate Kinase (ATP:CDP) (EC 2.7.4.6), encoded by QZ37_RS04025 or ndk [WP_000438313.1].
- CTP + Reduced thioredoxin => dCTP + H2O + Oxidized thioredoxin in the cytosol. ribonucleoside-triphosphate reductase (CTP) (EC 1.17.4.2), encoded by QZ37_RS08675.
- ATP + dCDP <=> ADP + dCTP in the cytosol. Nucleoside-Diphosphate Kinase (ATP:dCDP) (EC 2.7.4.6), encoded by QZ37_RS04025 or ndk [WP_000438313.1].
- CDP + Reduced thioredoxin => dCDP + H2O + Oxidized thioredoxin in the cytosol. Ribonucleoside-Diphosphate Reductase (CDP) (EC 1.17.4.1), encoded by (QZ37_RS02020 or QZ37_RS03615) and (QZ37_RS08195 or QZ37_RS02015) and (QZ37_RS02010 or QZ37_RS03610).
- ATP + dCMP <=> ADP + dCDP in the cytosol. Cytidylate Kinase (dCMP) (EC 2.7.4.13, 2.7.4.14, 2.7.4.25), encoded by cmk [WP_001084720.1] or QZ37_RS05825.
- 2-deoxyadenosine + H2O + H+ => Deoxyinosine + Ammonium in the cytosol. Deoxyadenosine Deaminase (EC 3.5.4.4), encoded by QZ37_RS02720 or WP_000189639.1.
- ATP + 2-deoxyadenosine => ADP + dAMP(2-) + H+ in the cytosol. Deoxyadenosine Kinase (EC 2.7.1.145, 2.7.1.74, 2.7.1.76), encoded by (QZ37_RS07870 or WP_000909525.1) and QZ37_RS07870.
- ATP + dAMP(2-) <=> ADP + dADP in the cytosol. ATP:AMP Phosphotransferase Ec:2.7.4.11, encoded by QZ37_RS01240 or WP_001050422.1.
- dATP + GMP <=> dADP + GDP in the cytosol. guanylate kinase (GMPdATP) (EC 2.7.4.8), encoded by QZ37_RS00385 or WP_000003859.1.
- ATP + dADP <=> ADP + dATP in the cytosol. Nucleoside-Diphosphate Kinase (ATP:dADP) (EC 2.7.4.6), encoded by QZ37_RS04025 or ndk [WP_000438313.1].
- ATP + Deoxyuridine => ADP + dUMP + H+ in the cytosol. Deoxyuridine Kinase (ATP:Deoxyuridine) (EC 2.7.1.145, 2.7.1.21), encoded by QZ37_RS04660 or WP_000068108.1.
- dUMP + 5,10-Methylenetetrahydrofolate => 7,8-Dihydrofolate + dTMP in the cytosol. Thymidylate Synthase (EC 2.1.1.45), encoded by WP_000158596.1 or QZ37_RS05495.
- ATP + dTMP => ADP + dTDP in the cytosol. DTMP Kinase (EC 2.7.4.12, 2.7.4.13, 2.7.4.9), encoded by QZ37_RS06670 or WP_000715592.1.
- ATP + dTDP <=> ADP + dTTP in the cytosol. Nucleoside-Diphosphate Kinase (ATP:dTDP) (EC 2.7.4.6), encoded by QZ37_RS04025 or ndk [WP_000438313.1].
- ATP + dUMP <=> ADP + dUDP in the cytosol. ATP:dUMP Phosphotransferase (EC 3.2.1.18), encoded by WP_000003859.1 or QZ37_RS00385.
- ATP + dUDP <=> ADP + dUTP in the cytosol. Nucleoside-Diphosphate Kinase (ATP:dUDP) (EC 2.7.4.6), encoded by QZ37_RS04025 or ndk [WP_000438313.1].
- H2O + Inosine => Hypoxanthine + D-ribose in the cytosol. Inosine hydrolase (EC 3.2.2.8), encoded by WP_001114601.1.
- ATP + GDP <=> ADP + GTP in the cytosol. Nucleoside-Diphosphate Kinase (ATP:GDP) (EC 2.7.4.6), encoded by QZ37_RS04025 or ndk [WP_000438313.1].
- ATP + dIDP <=> ADP + dITP(4-) in the cytosol. Nucleoside-Diphosphate Kinase (ATP:DIDP) (EC 2.7.4.6), encoded by ndk [WP_000438313.1].
- ATP + UDP <=> ADP + UTP in the cytosol. Nucleoside-Diphosphate Kinase (ATP:UDP) (EC 2.7.4.6), encoded by QZ37_RS04025 or ndk [WP_000438313.1].
- ATP + Ammonium + UTP => ADP + CTP + 2 H+ + phosphate in the cytosol. CTP Synthase (NH3) (EC 6.3.4.2), encoded by QZ37_RS01375 or (QZ37_RS01465 or WP_000514049.1).
- Reduced thioredoxin + UTP => dUTP + H2O + Oxidized thioredoxin in the cytosol. ribonucleoside-triphosphate reductase (UTP) (EC 1.17.4.2), encoded by QZ37_RS08675.
- ATP + Nucleoside phosphate <=> ADP + Nucleoside diphosphate in the cytosol. ATP:nucleoside-phosphate phosphotransferase, encoded by WP_000003859.1 or QZ37_RS00385.
- ADP + Reduced thioredoxin => dADP + H2O + Oxidized thioredoxin in the cytosol. Ribonucleoside-Diphosphate Reductase (ADP) (EC 1.17.4.1), encoded by (QZ37_RS03610 or QZ37_RS02010) and (QZ37_RS03615 or QZ37_RS02020) and (QZ37_RS08195 or QZ37_RS02015).
- GDP + Reduced thioredoxin => dGDP + H2O + Oxidized thioredoxin in the cytosol. Ribonucleoside-Diphosphate Reductase (GDP) (EC 1.17.4.1), encoded by (QZ37_RS02010 or QZ37_RS03610) and (QZ37_RS02020 or QZ37_RS03615) and (QZ37_RS02015 or QZ37_RS08195).
- ATP + dGMP <=> ADP + dGDP in the cytosol. Deoxyguanylate Kinase (dGMP:ATP) (EC 2.7.4.12, 2.7.4.13, 2.7.4.8), encoded by (WP_000003859.1 or QZ37_RS00385) or (WP_000003859.1 or QZ37_RS00385).
- ATP + dGDP <=> ADP + dGTP in the cytosol. Nucleoside-Diphosphate Kinase (ATP:dGDP) (EC 2.7.4.6), encoded by QZ37_RS04025 or ndk [WP_000438313.1].
- dGTP + H2O => Deoxyguanosine + triphosphate(5-) in the cytosol. Nucleoside triphosphate tripolyhydrolase (EC 3.1.5.1), encoded by QZ37_RS02595.
- ATP + Deoxyguanosine => ADP + dGMP + H+ in the cytosol. ATP:Deoxyguanosine 5-Phosphotransferase (EC 2.7.1.113), encoded by (QZ37_RS07870 and (WP_000909525.1 or QZ37_RS07870)) or QZ37_RS07870.
- AMP + triphosphate(5-) <=> ADP + Diphosphate in the cytosol. adenylate kinase (Inorganic triphosphate) (EC 2.7.4.3), encoded by QZ37_RS01240 or WP_001050422.1.
- Reduced thioredoxin + UDP => dUDP + H2O + Oxidized thioredoxin in the cytosol. Ribonucleoside-Diphosphate Reductase (UDP) (EC 1.17.4.1), encoded by (QZ37_RS03615 or QZ37_RS02020) and (QZ37_RS08195 or QZ37_RS02015) and (QZ37_RS02010 or QZ37_RS03610).
- ATP + Reduced thioredoxin => dATP + H2O + Oxidized thioredoxin in the cytosol. ribonucleoside-triphosphate reductase (ATP) (EC 1.17.4.2), encoded by QZ37_RS08675.
- GTP + Reduced thioredoxin => dGTP + H2O + Oxidized thioredoxin in the cytosol. ribonucleoside-triphosphate reductase (GTP) (EC 1.17.4.2), encoded by QZ37_RS08675.
- ATP + H+ + sulfate => 5-adenylyl sulfate(2-) + Diphosphate in the cytosol. Sulfate Adenylyltransferase (EC 2.7.7.4), encoded by WP_000802357.1.
- ATP + Thymidine => ADP + dTMP + H+ in the cytosol. Thymidine Kinase (ATP:Thymidine) (EC 2.7.1.145, 2.7.1.21), encoded by WP_000068108.1 or QZ37_RS04660.
- ATP + UMP <=> ADP + UDP in the cytosol. UMP Kinase (EC 2.7.4.14, 2.7.4.22, 2.7.4.4), encoded by (WP_001050422.1 or QZ37_RS01240) or (WP_000003859.1 or QZ37_RS00385).
- L-aspartate + GTP + IMP => N6-(1,2-Dicarboxyethyl)-AMP + GDP + 2 H+ + phosphate in the cytosol. Adenylosuccinate Synthase (EC 6.3.4.4), encoded by QZ37_RS07830.
- Cytidine + ITP(3-) => CMP + H+ + IDP(3-) in the cytosol. ITPcytidine 5-phosphotransferase (EC 2.7.4.14), encoded by QZ37_RS05825 or cmk [WP_001084720.1].
- ATP + IDP(3-) <=> ADP + ITP(3-) in the cytosol. Nucleoside-Diphosphate Kinase (ATP:IDP) (EC 2.7.4.6), encoded by QZ37_RS04025 or ndk [WP_000438313.1].
- ATP + GMP <=> ADP + GDP in the cytosol. Guanylate Kinase (GMP:ATP) (EC 2.7.4.8), encoded by (WP_000003859.1 or QZ37_RS00385) or (WP_000003859.1 or QZ37_RS00385).
- GMP + 2 H+ + NADPH => IMP + NADP+ + Ammonium in the cytosol. GMP Reductase (EC 1.7.1.7), encoded by QZ37_RS04700.
- H2O + IMP + NAD+ => H+ + NADH + Xanthosine 5-phosphate in the cytosol. IMP Dehydrogenase (EC 1.1.1.205), encoded by QZ37_RS08960 or WP_000073443.1.
- ATP + L-glutamine + H2O + Xanthosine 5-phosphate => AMP + L-glutamate + GMP + 2 H+ + Diphosphate in the cytosol. GMP Synthase (EC 6.3.5.2), no gene assigned.